One subsystem of MegaModel for ASV00082;seqs=402005;samples=650 from 1 members (ModelSEED/MicrobiomeNotebooks), a genome-scale metabolic model of an organism or community that the file does not name: 4 reactions and 8 genes.
The model file names no subsystems; reactions are grouped by the subsystem or pathway that their identifiers have in BiGG, VMH, KEGG or MetaCyc, so a group may be only a fragment of its pathway.

reaction | equation | compartment | EC | gene rule | PMID
aspartate kinase, irreversible | L-aspartate + ATP → 4-Phospho-L-aspartate + ADP | cytosol | - | BN3261_RS00385 or BN3261_RS15175 | -
homoserine dehydrogenase (NADH) | L-homoserine + NAD+ ⇌ L-Aspartate 4-semialdehyde + H+ + NADH | cytosol | 1.1.1.3 | BN3261_RS02230 or BN3261_RS15170 | -
3-Phospho-D-glycerateNAD+ 2-oxidoreductase | 3-Phospho-D-glycerate + NAD+ ⇌ 3-phosphonatooxypyruvate(3-) + H+ + NADH | cytosol | 1.1.1.95 | BN3261_RS07960 or BN3261_RS14030 or BN3261_RS02935 | -
Threonine aldolase | L-threonine → Acetaldehyde + Glycine | cytosol | - | BN3261_RS09400 | -

Genes: BN3261_RS00385, BN3261_RS15175, BN3261_RS02230, BN3261_RS15170, BN3261_RS07960, BN3261_RS14030, BN3261_RS02935, BN3261_RS09400

Subsystem: Glycine, serine, alanine, and threonine metabolism